One subsystem of KBase model GCF_000009925.1, a genome-scale metabolic model of Bacteroides fragilis YCH46: 14 reactions and 11 genes.
The model file names no subsystems; reactions are grouped by the subsystem or pathway that their identifiers have in BiGG, VMH, KEGG or MetaCyc, so a group may be only a fragment of its pathway.

- 2-Oxoglutarate + L-Tyrosine <=> L-Glutamate + p-hydroxyphenylpyruvate in the cytosol. L-Tyrosine:2-oxoglutarate aminotransferase (EC 2.6.1.1, 2.6.1.5, 2.6.1.57), encoded by (BF2057 and BF4397 and BF0595 and BF3943 and BF1588) or BF3943 or BF3188. KEGG R00734.
- Chorismate <=> Isochorismate in the cytosol. Chorismate hydroxymutase (EC 5.4.4.2, 5.4.99.6), encoded by BF1315 or BF1315. KEGG R01717.
- 2-Oxoglutarate + H+ + Isochorismate => CO2 + 2-Succinyl-5-enolpyruvyl-6-hydroxy-3-cyclohexene-1-carboxylate in the cytosol. 2-succinyl-5-enolpyruvyl-6-hydroxy-3-cyclohexene-1-carboxylate synthase (EC 2.2.1.9), encoded by BF1316. KEGG R08165.
- 2-Succinyl-5-enolpyruvyl-6-hydroxy-3-cyclohexene-1-carboxylate => Pyruvate + SHCHC in the cytosol. 2-succinyl-6-hydroxy-2,4-cyclohexadiene-1-carboxylate synthase (EC 4.2.99.20), no gene assigned. KEGG R08166.
- SHCHC => H2O + Succinylbenzoate in the cytosol. (1R,6R)-6-hydroxy-2-succinylcyclohexa-2,4-diene-1-carboxylate hydrolyase (2-succinylbenzoate-forming) (EC 4.2.1.113), encoded by BF1319. KEGG R04031.
- ATP + CoA + Succinylbenzoate => PPi + AMP + H+ + Succinylbenzoyl-CoA in the cytosol. O-Succinylbenzoate:CoA ligase (AMP-forming) (EC 6.2.1.26), encoded by BF1321. KEGG R04030.
- Succinylbenzoyl-CoA => CoA + 1-4-Dihydroxy-2-naphthoate in the cytosol. O-Succinylbenzoyl-CoA 1,4-dihydroxy-2-naphthoate-lyase (EC 4.1.3.36), encoded by BF1318. KEGG R04150.
- H+ + Succinylbenzoyl-CoA => H2O + 1,4-Dihydroxy-2-naphthoyl-CoA in the cytosol. 4-(2-carboxyphenyl)-4-oxobutanoyl-CoA dehydratase (cyclizing) (EC 4.1.3.36), encoded by BF1318. KEGG R07263.
- 4-Hydroxybenzoate + Farnesylfarnesylgeraniol => PPi + H+ + 3-Octaprenyl-4-hydroxybenzoate in the cytosol. all-trans-octaprenyl-diphosphate:4-hydroxybenzoate 3-octaprenyltransferase (EC 2.5.1.-, 2.5.1.39), no gene assigned. KEGG R05615.
- H+ + 3-Octaprenyl-4-hydroxybenzoate => CO2 + 2-Octaprenylphenol in the cytosol. 3-octaprenyl-4-hydroxybenzoate carboxy-lyase (EC 4.1.1.-), no gene assigned. KEGG R04986.
- S-Adenosyl-L-methionine + 2-Octaprenyl-6-hydroxyphenol => S-Adenosyl-homocysteine + H+ + 2-Octaprenyl-6-methoxyphenol in the cytosol. S-adenosyl-L-methionine:3-(all-trans-octaprenyl)benzene-1,2-diol 2-O-methyltransferase (EC 2.1.1.222), no gene assigned. KEGG R04988.
- S-Adenosyl-L-methionine + 2-Octaprenyl-6-methoxy-1,4-benzoquinone => S-Adenosyl-homocysteine + H+ + 2-Octaprenyl-3-methyl-6-methoxy-1,4-benzoquinone in the cytosol. rxn03397_c0 (EC 2.1.1.201), no gene assigned. KEGG R04990.
- NADPH + O2 + H+ + 2-Octaprenyl-3-methyl-6-methoxy-1,4-benzoquinone => H2O + NADP + 2-Octaprenyl-3-methyl-5-hydroxy-6-methoxy-1,4-benzoquinone in the cytosol. 2-Octaprenyl-3-methyl-6-methoxy-1,4-benzoquinone ,NADPH2:oxygen oxidoreductase (EC 1.14.13.-), no gene assigned. KEGG R06146.
- S-Adenosyl-L-methionine + 2-Octaprenyl-3-methyl-5-hydroxy-6-methoxy-1,4-benzoquinone => S-Adenosyl-homocysteine + H+ + Ubiquinone-8 in the cytosol. 3-demethylubiquinone-9 3-o-methyltransferase (EC 2.1.1.64), no gene assigned. KEGG R05614.

Subsystem: Ubiquinone and other terpenoid-quinone biosynthesis